Path2Models BMID000000142198: Phenylalanine metabolism
Organism: Campylobacter jejuni subsp. jejuni serotype HS21 (strain M1 / 99/308)
5 reactions and 3 genes.
The model assigns no subsystems; reactions are grouped by the KEGG pathway of their KEGG reaction, so a group may be only a fragment of its pathway. Arrows are two-way because the pipeline did not curate directions.

reaction | equation | compartment | EC | gene rule | PMID
L-Phenylalanine:2-oxoglutarate aminotransferase | 2-oxoglutarate + L-phenylalanine <-> keto-phenylpyruvate + L-glutamate | intracellular | 2.6.1.1, 2.6.1.24, 2.6.1.42, 2.6.1.5, 2.6.1.57, 2.6.1.58, 2.6.1.60, 2.6.1.7, 2.6.1.9 | CJM1_0297 or CJM1_0736 | -
L-phenylalanine:NAD+ oxidoreductase (deaminating) | H2O + NAD(+) + L-phenylalanine <-> H(+) + NADH(2-) + NH4(+) + keto-phenylpyruvate | intracellular | 1.4.1.20, 1.4.1.9 | CJM1_0297 or CJM1_0736 | -
L-Phenylalanine:oxygen oxidoreductase (deaminating) | H2O + dioxygen + L-phenylalanine <-> NH4(+) + keto-phenylpyruvate + hydrogen peroxide | intracellular | 1.4.3.2 | CJM1_0297 or CJM1_0736 | -
L-phenylalanine:pyruvate aminotransferase | pyruvate + L-phenylalanine <-> keto-phenylpyruvate + L-alanine zwitterion | intracellular | 2.6.1.58 | CJM1_0297 or CJM1_0736 | -
N-Benzoylglycine amidohydrolase | benzoate + glycine <-> N-benzoylglycine + H2O | intracellular | 3.5.1.32 | CJM1_0960 | -

Genes: CJM1_0297, CJM1_0736, CJM1_0960